Pathway: beta-Lactam resistance - Burkholderia multivorans ATCC 17616 (JGI)
KEGG pathway bmu01501
Organism: Burkholderia multivorans ATCC 17616 (JGI) (Prokaryotes > Bacteria > Betaproteobacteria > Burkholderia)
The steps and any description are KEGG's general ones. This genome's genes are matched to them by orthology.
Class: Human Diseases > Drug resistance: antimicrobial

Interactions and regulation (reference wiring, genes placed by orthology)
* UDPMurNAc(oyl-L-Ala-D-gamma-Glu-L-Lys-D-Ala-D-Ala) inhibits Bmul_3688 [ampR].
* Bmul_3688 [ampR] represses expression of Bmul_6008 [ampC]/Bmul_4048 [ampC].
* Bmul_3572 [ompU] activates beta-Lactam antibiotics.
* beta-Lactam antibiotics inhibits Bmul_1321 [mrcA] group (Bmul_1321 [mrcA], Bmul_4259 [mrcA], Bmul_3332 [mrcA], Bmul_3455 [mrcA], Bmul_0290 [mrcA]), Bmul_3110 [mrdA], Bmul_4378 [ftsI]/Bmul_2842 [ftsI] and the complex of Bmul_0689 [acrB]/Bmul_1615 [mexY]/Bmul_4357 [adeB] + Bmul_0688 [acrA]/Bmul_1616 [mexX]/Bmul_4356 [adeA] + Bmul_1955 [tolC] group (Bmul_1955 [tolC], Bmul_3973 [tolC], Bmul_1614 [oprM], Bmul_0690 [oprM], Bmul_5881 [oprM], Bmul_4358 [oprM]).
* beta-Lactam antibiotics indirectly activates Bmul_3098 [ampG] and Bmul_3263 [oppA] group (Bmul_3263 [oppA], Bmul_3264 [oppB], Bmul_3265 [oppC], Bmul_3266 [oppD], Bmul_3267 [oppF]).
* Bmul_3263 [oppA] group indirectly activates Bmul_2165 [nagZ].
* Bmul_3098 [ampG] indirectly activates Bmul_2165 [nagZ].
* Bmul_2165 [nagZ] indirectly inhibits Bmul_3688 [ampR].
* Bmul_1617 [mexZ] represses expression of Bmul_1616 [mexX] and Bmul_1615 [mexY].
* Bmul_4354 [adeS] indirectly activates Bmul_4356 [adeA] and Bmul_4357 [adeB].
* Bmul_6008 [ampC]/Bmul_4048 [ampC] inhibits beta-Lactam antibiotics.
* Bmul_3689 [penP] inhibits beta-Lactam antibiotics.
* Bmul_4353 [adeR]/Bmul_4359 [adeR] indirectly activates Bmul_4356 [adeA] and Bmul_4357 [adeB].

Genes
* Bmul_3572: porin Gram-negative type [K08720]
* Bmul_3098: major facilitator superfamily MFS_1 [K08218]
* Bmul_2165: Beta-N-acetylhexosaminidase [K01207; EC 3.2.1.52]
* Bmul_3688: transcriptional regulator, LysR family [K17850]
* Bmul_6008: beta-lactamase [K01467; EC 3.5.2.6]
* Bmul_4048: Beta-lactamase [K01467; EC 3.5.2.6]
* Bmul_3263: extracellular solute-binding protein family 5 [K15580]
* Bmul_3264: binding-protein-dependent transport systems inner membrane component [K15581]
* Bmul_3265: binding-protein-dependent transport systems inner membrane component [K15582]
* Bmul_3266: oligopeptide/dipeptide ABC transporter, ATPase subunit [K15583]
* Bmul_3267: oligopeptide/dipeptide ABC transporter, ATPase subunit [K10823]
* Bmul_3689: Beta-lactamase [K17836; EC 3.5.2.6]
* Bmul_1617: transcriptional regulator, TetR family [K18129]
* Bmul_1616: efflux transporter, RND family, MFP subunit [K18094]
* Bmul_1615: transporter, hydrophobe/amphiphile efflux-1 (HAE1) family [K18095]
* Bmul_0688: efflux transporter, RND family, MFP subunit [K03585]
* Bmul_0689: transporter, hydrophobe/amphiphile efflux-1 (HAE1) family [K18138]
* Bmul_1614: RND efflux system, outer membrane lipoprotein, NodT family [K18139]
* Bmul_0690: RND efflux system, outer membrane lipoprotein, NodT family [K18139]
* Bmul_5881: RND efflux system, outer membrane lipoprotein, NodT family [K18139]
* Bmul_4358: RND efflux system, outer membrane lipoprotein, NodT family [K18139]
* Bmul_4354: integral membrane sensor signal transduction histidine kinase [K18143; EC 2.7.13.3]
* Bmul_4353: two component transcriptional regulator, winged helix family [K18144]
* Bmul_4359: two component transcriptional regulator, winged helix family [K18144]
* Bmul_4356: efflux transporter, RND family, MFP subunit [K18145]
* Bmul_4357: transporter, hydrophobe/amphiphile efflux-1 (HAE1) family [K18146]
* Bmul_1955: outer membrane efflux protein [K12340]
* Bmul_3973: outer membrane efflux protein [K12340]
* Bmul_1321: penicillin-binding protein, 1A family [K05366; EC 2.4.99.28, 3.4.16.4]
* Bmul_4259: Peptidoglycan glycosyltransferase [K05366; EC 2.4.99.28, 3.4.16.4]
* Bmul_3332: penicillin-binding protein, 1A family [K05366; EC 2.4.99.28, 3.4.16.4]
* Bmul_3455: Peptidoglycan glycosyltransferase [K05366; EC 2.4.99.28, 3.4.16.4]
* Bmul_0290: penicillin-binding protein, 1A family [K05366; EC 2.4.99.28, 3.4.16.4]
* Bmul_3110: penicillin-binding protein 2 [K05515; EC 3.4.16.4]
* Bmul_4378: Peptidoglycan glycosyltransferase [K03587; EC 3.4.16.4]
* Bmul_2842: Peptidoglycan glycosyltransferase [K03587; EC 3.4.16.4]

Modules complete in this genome
* Multidrug resistance, efflux pump AdeABC (M00649)
